Organism: Mus musculus
Category: Metabolic
Propagated by homology from PW019273

Description:
A triglyceride (TG, triacylglycerol, TAG, or triacylglyceride) is an ester derived from glycerol and three fatty acids. Triglycerides are the main constituents of body fat in humans and other animals, as well as vegetable fat. They are also present in the blood to enable the bidirectional transference of adipose fat and blood glucose from the liver, and are a major component of human skin oils. (Wikipedia) De novo biosynthesis of triglycerides is also known as the phosphatidic acid pathway, and it is mainly associated with the liver and adipose tissue. All membrane-localized enzymes are coloured dark green in the image. First, dihydroxyacetone phosphate (or glycerone phosphate) from glycolysis is used by the cytosolic enzyme glycerol-3-phosphate dehydrogenase [NAD(+)] to synthesize sn-glycerol 3-phosphate. Second, the mitochondrial outer membrane enzyme glycerol-3-phosphate acyltransferase esterifies an acyl-group to the sn-1 position of sn-glycerol 3-phosphate to form 1-acyl-sn-glycerol 3-phosphate (lysophosphatidic acid or LPA). The next three steps are localized to the endoplasmic reticulum membrane. The enzyme 1-acyl-sn-glycerol-3-phosphate acyltransferase converts LPA into phosphatidic acid (1,2-diacyl-sn-glycerol 3-phosphate) by esterifying an acyl-group to the sn-2 position of the glycerol backbone. Next, magnesium-dependent phosphatidate phosphatase catalyzes the conversion of phosphatidic acid into diacylglycerol. Last, the enzyme diacylglycerol O-acyltransferase synthesizes triacylglycerol from diacylglycerol and a fatty acyl-CoA.

Reactions among these elements:
1. Dihydroxyacetone phosphate + NADH => Glycerol 3-phosphate + NAD; catalyst: Glycerol-3-phosphate dehydrogenase [NAD(+)], cytoplasmic (Gpd1)
2. Stearoyl-CoA + Glycerol 3-phosphate => Coenzyme A + LysoPA(18:0/0:0); catalyst: Glycerol-3-phosphate acyltransferase (Gpam), glycerol-3-phosphate acyltransferase
3. LysoPA(18:0/0:0) + Myristoleoyl-CoA => Coenzyme A + PA(18:0/14:1(9Z)); catalyst: 1-Acyl-sn-glycerol-3-phosphate acyltransferase
4. PA(18:0/14:1(9Z)) + Water => DG(18:0/14:1(9Z)/0:0) + Phosphate; catalyst: Phosphatidate phosphatase
5. DG(18:0/14:1(9Z)/0:0) + Tetracosanoyl-CoA   => TG(18:0/14:1(9Z)/24:0) + Coenzyme A; catalyst: Diacylglycerol O-acyltransferase

Proteins:
Glycerol-3-phosphate dehydrogenase [NAD(+)], cytoplasmic (Gpd1, P13707)

Metabolites:
Coenzyme A; DG(18:0/14:1(9Z)/0:0); Dihydroxyacetone phosphate; Glycerol 3-phosphate; Hydrogen Ion; LysoPA(18:0/0:0); Myristoleoyl-CoA; NAD; NADH; PA(18:0/14:1(9Z)); Phosphate; Stearoyl-CoA; Tetracosanoyl-CoA  ; TG(18:0/14:1(9Z)/24:0); Water

Pathway: De Novo Triacylglycerol Biosynthesis TG(18:0/14:1(9Z)/24:0) (PW134775)